Vitamin B12 metabolism in Pseudomonas stutzeri NF13
Subsystem of AGORA2 Pseudomonas stutzeri NF13, a genome-scale metabolic model of Pseudomonas stutzeri NF13, version 2.01. It holds 19 reactions and 21 genes.
Reactions are grouped by the subsystem they have in other AGORA2 strains.

- ATP + Cobinamide + H+ ⇌ Adenosyl cobinamide + triphosphate(5-) in the cytoplasm. Cobinamide adenyltransferase (EC 2.5.1.17), encoded by B381_RS01215.
- Adenosyl cobinamide + ATP → Adenosyl cobinamide phosphate + ADP + H+ in the cytoplasm. Adenosyl cobinamide kinase (EC 2.7.1.156), encoded by B381_RS01180.
- Adenosyl cobinamide phosphate + GTP + H+ → Adenosine-GDP-cobinamide + Diphosphate in the cytoplasm. Adenosyl cobinamide phosphate guanyltransferase (EC 2.7.1.156), encoded by 1212548.4.224_35.peg.
- Adenosine-GDP-cobinamide + N1-(alpha-D-ribosyl)-5,6-dimethylbenzimidazole → Adenosylcobalamin + GMP + H+ in the cytoplasm. Adenosylcobalamin 5-phosphate synthase (EC 3.1.3.73), encoded by 1212548.4.221_38.peg.
- Adenosyl cobinamide + GTP → Adenosyl cobinamide phosphate + GDP + H+ in the cytoplasm. Adenosyl cobinamide kinase (GTP) (EC 2.7.1.156), encoded by B381_RS01180.
- 2 S-Adenosyl-L-methionine + Coproporphyrinogen III → 2 CO2 + 2 5-Deoxyadenosine + 2 L-methionine + Protoporphyrinogen IX in the cytoplasm. Oxygen Independent coproporphyrinogen-III oxidase (EC 1.3.99.22), encoded by B381_RS09360 or B381_RS08690 or B381_RS14330.
- 3 Fumarate + Protoporphyrinogen IX → Protoporphyrin + 3 Succinate in the cytoplasm. protoporphyrinogen oxidase (anaerobic) (EC 1.3.3.4), no gene assigned.
- 2 ATP + Cobyrinate + 2 L-glutamine + H2O → 2 ADP + Cob(II)yrinate a,c diamide + 2 L-glutamate + H+ + Diphosphate in the cytoplasm. Cob(II)yrinate a,c-diamide synthase (glutamine-hydrolysing) (EC 6.3.1.-), encoded by 1212548.4.230_28.peg.
- 2 Cob(II)yrinate a,c diamide + NADH → 2 Cob(I)yrinate a,c diamide + H+ + NAD+ in the cytoplasm. cob(II)yrinic acid a,c-diamide reductase (EC 1.16.8.1), encoded by B381_RS01205.
- ATP + Cob(I)yrinate a,c diamide + H+ → Adenosyl cobyrinate diamide + triphosphate(5-) in the cytoplasm. cob(I)yrinic acid a,c-diamide adenosyltransferase (EC 2.5.1.17), encoded by 1212548.4.1581_30.peg or 1212548.4.231_29.peg.
- Adenosyl cobyrinate diamide + 4 ATP + 4 L-glutamine + 4 H2O → adenosyl-cobyric acid + 4 ADP + 4 L-glutamate + 4 H+ + 4 phosphate in the cytoplasm. adenosylcobyric acid synthase (glutamine-hydrolysing) (EC 6.3.5.10), encoded by 1212548.4.225.peg.
- adenosyl-cobyric acid + D-1-Aminopropan-2-ol O-phosphate + ATP → Adenosyl cobinamide phosphate + ADP + H+ + phosphate in the cytoplasm. adenosylcobinamide-phosphate synthase (EC 6.3.1.10), encoded by 1212548.4.227_33.peg.
- 2 ATP + 2 L-glutamine + H2O + Hydrogenobyrinate → 2 ADP + 2 L-glutamate + H+ + Hydrogenobyrinate a,c diamide + Diphosphate in the cytoplasm. Hydrogenobyrinate  <=> Hydrogenobyrinate a,c diamide (EC 6.3.5.9, 6.3.5.11), encoded by 1212548.4.230_28.peg.
- N1-(5-Phospho-alpha-D-ribosyl)-5,6-dimethylbenzimidazole + H2O → phosphate + N1-(alpha-D-ribosyl)-5,6-dimethylbenzimidazole in the cytoplasm. alpha-ribazole 5-phosphate phosphatase (EC 3.1.3.-), encoded by B381_RS01170.
- H+ + L-Threonine O-3-phosphate → D-1-Aminopropan-2-ol O-phosphate + CO2 in the cytoplasm. threonine-phosphate decarboxylase (EC 4.1.1.81), encoded by 1212548.4.226.peg.
- S-Adenosyl-L-methionine + Uroporphyrinogen III ⇌ S-Adenosyl-L-homocysteine + H+ + Precorrin 1 in the cytoplasm. S adenosyl L methionine uroporphyrinogen III C methyltransferase, encoded by B381_RS04560 or B381_RS02575 or B381_RS04120.
- S-Adenosyl-L-methionine + Precorrin 1 ⇌ S-Adenosyl-L-homocysteine + dihydrosirohydrochlorin in the cytoplasm. S adenosyl L methionine precorrin 1 C methyltransferase, encoded by B381_RS04120 or B381_RS02575 or B381_RS04560.
- dihydrosirohydrochlorin + NAD+ → H+ + NADH + sirohydrochlorin in the cytoplasm. sirohydrochlorin dehydrogenase (NAD) (EC 1.3.1.76, 2.1.1.107), encoded by 1212548.4.495_2.peg or 1212548.4.791_2.peg or 1212548.4.869_1_2.peg or 1212548.4.869_1_2.peg.
- Fe2+ + sirohydrochlorin → 3 H+ + Siroheme in the cytoplasm. sirohydrochlorin ferrochelatase (EC 2.1.1.107, 1.3.1.76, 4.99.1.4), encoded by B381_RS04560 or B381_RS04120.